One subsystem of ModelinRefCondition_4mpetz (SystemsBioinformatics/cbmpy), a genome-scale metabolic model of an organism or community that the file does not name: 19 reactions.
The model file names no subsystems; reactions are grouped by the subsystem or pathway that their identifiers have in BiGG, VMH, KEGG or MetaCyc, so a group may be only a fragment of its pathway.

- alpha-D-Galactose 1-phosphate + UDPglucose <-> UDPgalactose + D-Glucose 1-phosphate in the cytosol. UDPglucose--hexose-1-phosphate uridylyltransferase (EC 2.7.7.12), no gene assigned.
- D-Glucose 1-phosphate <-> D-Glucose 6-phosphate in the cytosol. phosphoglucomutase (EC 5.4.2.2, 5.4.2.5, 5.4.2.8), no gene assigned.
- UDPglucose <-> UDPgalactose in the cytosol. UDPglucose 4-epimerase (EC 5.1.3.2), no gene assigned.
- H+ + Nicotinamide adenine dinucleotide - reduced + L-Lactaldehyde <-> Nicotinamide adenine dinucleotide + (S)-Propane-1,2-diol in the cytosol. lacaldehyde reductase (S-propane-1,2-diol forming) (EC 1.1.1.77), no gene assigned.
- ATP + D-Fructose -> ADP + H+ + D-Fructose 6-phosphate in the cytosol. D-fructokinase // D-fructose(D-mannose)kinase // fructokinase // fructokinase (phosphorylating) (EC 2.7.1.1, 2.7.1.4), no gene assigned.
- D-Mannose 6-phosphate <-> D-Fructose 6-phosphate in the cytosol. mannose-6-phosphate isomerase (EC 5.3.1.8), no gene assigned.
- alpha-D-Ribose 1-phosphate <-> alpha-D-Ribose 5-phosphate in the cytosol. phosphopentomutase (EC 5.4.2, 5.4.2.2, 5.4.2.7), no gene assigned.
- H2O + 2-Phosphoglycolate -> Phosphate + Glycolate in the cytosol. Phosphoglycolate phosphatase (EC 3.1.3.18), no gene assigned.
- D-Mannose 1-phosphate <-> D-Mannose 6-phosphate in the cytosol. phosphomannomutase (EC 5.4.2.8), no gene assigned.
- ATP + Deoxyribose -> ADP + H+ + 2-Deoxy-D-ribose 5-phosphate in the cytosol. Deoxyribokinase (EC 2.7.1.15), no gene assigned.
- 2-Deoxy-D-ribose 5-phosphate -> Acetaldehyde + Glyceraldehyde 3-phosphate in the cytosol. deoxyribose-phosphate aldolase (EC 4.1.2.4), no gene assigned.
- H+ + Nicotinamide adenine dinucleotide - reduced + D-Glyceraldehyde <-> Nicotinamide adenine dinucleotide + Glycerol in the cytosol. alcohol dehydrogenase (glycerol) (EC 1.1.1.21, 1.1.1.72), no gene assigned.
- Nicotinamide adenine dinucleotide + Glycerol -> H+ + Nicotinamide adenine dinucleotide - reduced + Dihydroxyacetone in the cytosol. Glycerol dehydrogenase (EC 1.1.1.6), no gene assigned.
- ATP + Glycerol -> ADP + H+ + Glycerol 3-phosphate in the cytosol. glycerol kinase (EC 2.7.1.30), no gene assigned.
- Nicotinamide adenine dinucleotide + Glycerol 3-phosphate <-> H+ + Nicotinamide adenine dinucleotide - reduced + Dihydroxyacetone phosphate in the cytosol. glycerol-3-phosphate dehydrogenase (NAD) (EC 1.1.1.94), no gene assigned.
- ATP + D-Tagatose 6-phosphate -> ADP + H+ + D-Tagatose 1,6-biphosphate in the cytosol. Phosphofructokinase (2) (EC 2.7.1.11, 2.7.1.144, 2.7.1.56), no gene assigned.
- H2O + Cytidine -> Cytosine + D-Ribose in the cytosol. Cytidine hydrolase (EC 3.2.2.3, 3.2.2.8), no gene assigned.
- ATP + D-Ribose -> ADP + H+ + alpha-D-Ribose 5-phosphate in the cytosol. ribokinase (EC 2.7.1.15), no gene assigned.
- H+ + Nicotinamide adenine dinucleotide - reduced + 2-Hydroxy-3-oxopropanoate <-> Nicotinamide adenine dinucleotide + (R)-Glycerate in the cytosol. tartronate semialdehyde reductase (EC 1.1.1, 1.1.1.60), no gene assigned.

Subsystem: Alternate Carbon Metabolism